One subsystem of blankName (saracardoso/Metabolic_Models), a genome-scale metabolic model of Homo sapiens: 4034 reactions and 586 genes (part 5 of 21).

662. MAR05569
   asparagine [cytosol] + threonine [extracellular] ⇌ asparagine [extracellular] + threonine [cytosol]
   Genes: SLC7A5
   Evidence: PMID 14770309, 14770310

663. MAR05570
   asparagine [cytosol] + homoserine [extracellular] ⇌ asparagine [extracellular] + homoserine [cytosol]
   Genes: SLC7A5
   Evidence: PMID 14770309, 14770310

664. MAR05571
   asparagine [cytosol] + isoleucine [extracellular] ⇌ asparagine [extracellular] + isoleucine [cytosol]
   Genes: SLC7A5
   Evidence: PMID 14770309, 14770310

665. MAR05752
   asparagine [extracellular] + glycine [cytosol] + Na+ [extracellular] → asparagine [cytosol] + glycine [extracellular] + Na+ [cytosol]
   Genes: SLC7A6
   Evidence: PMID 14770309, 14770310

666. MAR05528
   asparagine [cytosol] + tryptophan [extracellular] → asparagine [extracellular] + tryptophan [cytosol]
   Genes: SLC7A5 or ABCA1
   Evidence: PMID 14770309, 14770310 Closed in the default model.

667. MAR05754
   asparagine [extracellular] + glutamine [cytosol] + Na+ [extracellular] → asparagine [cytosol] + glutamine [extracellular] + Na+ [cytosol]
   Genes: SLC7A6 or SLC1A5
   Evidence: PMID 14770309, 14770310

668. MAR05537
   asparagine [cytosol] + phenylalanine [extracellular] → asparagine [extracellular] + phenylalanine [cytosol]
   Genes: SLC7A5 or ABCA1
   Evidence: PMID 14770309, 14770310 Closed in the default model.

669. MAR05755
   asparagine [extracellular] + Na+ [extracellular] + serine [cytosol] → asparagine [cytosol] + Na+ [cytosol] + serine [extracellular]
   Genes: SLC7A6 or SLC1A5
   Evidence: PMID 14770309, 14770310

670. MAR05597
   asparagine [cytosol] + glycine [extracellular] + Na+ [extracellular] → asparagine [extracellular] + glycine [cytosol] + Na+ [cytosol]
   Genes: SLC7A6 or SLC7A5
   Evidence: PMID 14770309, 14770310

671. MAR05756
   asparagine [extracellular] + methionine [cytosol] + Na+ [extracellular] → asparagine [cytosol] + methionine [extracellular] + Na+ [cytosol]
   Genes: SLC7A6
   Evidence: PMID 14770309, 14770310

672. MAR05627
   asparagine [cytosol] + glutamine [extracellular] + Na+ [extracellular] → asparagine [extracellular] + glutamine [cytosol] + Na+ [cytosol]
   Genes: SLC7A6 or SLC1A5
   Evidence: PMID 14770309, 14770310

673. MAR05757
   asparagine [extracellular] + Na+ [extracellular] + tryptophan [cytosol] → asparagine [cytosol] + Na+ [cytosol] + tryptophan [extracellular]
   Genes: SLC7A6
   Evidence: PMID 14770309, 14770310

674. MAR05642
   asparagine [cytosol] + Na+ [extracellular] + serine [extracellular] → asparagine [extracellular] + Na+ [cytosol] + serine [cytosol]
   Genes: SLC7A6 or SLC1A5
   Evidence: PMID 14770309, 14770310

675. MAR05758
   asparagine [extracellular] + Na+ [extracellular] + phenylalanine [cytosol] → asparagine [cytosol] + Na+ [cytosol] + phenylalanine [extracellular]
   Genes: SLC7A6
   Evidence: PMID 14770309, 14770310

676. MAR05657
   asparagine [cytosol] + methionine [extracellular] + Na+ [extracellular] → asparagine [extracellular] + methionine [cytosol] + Na+ [cytosol]
   Genes: SLC7A6 or SLC7A5
   Evidence: PMID 14770309, 14770310

677. MAR05759
   asparagine [extracellular] + Na+ [extracellular] + tyrosine [cytosol] → asparagine [cytosol] + Na+ [cytosol] + tyrosine [extracellular]
   Genes: SLC7A6
   Evidence: PMID 14770309, 14770310

678. MAR05672
   asparagine [cytosol] + Na+ [extracellular] + tryptophan [extracellular] → asparagine [extracellular] + Na+ [cytosol] + tryptophan [cytosol]
   Genes: SLC7A6 or SLC7A5
   Evidence: PMID 14770309, 14770310

679. MAR05760
   asparagine [extracellular] + cysteine [cytosol] + Na+ [extracellular] → asparagine [cytosol] + cysteine [extracellular] + Na+ [cytosol]
   Genes: SLC7A6 or SLC1A5
   Evidence: PMID 14770309, 14770310

680. MAR05687
   asparagine [cytosol] + Na+ [extracellular] + phenylalanine [extracellular] → asparagine [extracellular] + Na+ [cytosol] + phenylalanine [cytosol]
   Genes: SLC7A6
   Evidence: PMID 14770309, 14770310

681. MAR05761
   asparagine [extracellular] + leucine [cytosol] + Na+ [extracellular] → asparagine [cytosol] + leucine [extracellular] + Na+ [cytosol]
   Genes: SLC7A6
   Evidence: PMID 14770309, 14770310

682. MAR05702
   asparagine [cytosol] + Na+ [extracellular] + tyrosine [extracellular] → asparagine [extracellular] + Na+ [cytosol] + tyrosine [cytosol]
   Genes: SLC7A6
   Evidence: PMID 14770309, 14770310

683. MAR05762
   asparagine [extracellular] + Na+ [extracellular] + proline [cytosol] → asparagine [cytosol] + Na+ [cytosol] + proline [extracellular]
   Genes: SLC7A6
   Evidence: PMID 14770309, 14770310

684. MAR05717
   asparagine [cytosol] + cysteine [extracellular] + Na+ [extracellular] → asparagine [extracellular] + cysteine [cytosol] + Na+ [cytosol]
   Genes: SLC7A6 or SLC1A5 or SLC1A4
   Evidence: PMID 14770309, 14770310

685. MAR05763
   asparagine [extracellular] + Na+ [extracellular] + valine [cytosol] → asparagine [cytosol] + Na+ [cytosol] + valine [extracellular]
   Genes: SLC7A6
   Evidence: PMID 14770309, 14770310

686. MAR05732
   asparagine [cytosol] + leucine [extracellular] + Na+ [extracellular] → asparagine [extracellular] + leucine [cytosol] + Na+ [cytosol]
   Genes: SLC7A6
   Evidence: PMID 14770309, 14770310

687. MAR05764
   asparagine [extracellular] + Na+ [extracellular] + threonine [cytosol] → asparagine [cytosol] + Na+ [cytosol] + threonine [extracellular]
   Genes: SLC7A6 or SLC1A5
   Evidence: PMID 14770309, 14770310

688. MAR05747
   asparagine [cytosol] + Na+ [extracellular] + proline [extracellular] → asparagine [extracellular] + Na+ [cytosol] + proline [cytosol]
   Genes: SLC7A6
   Evidence: PMID 14770309, 14770310

689. MAR05765
   asparagine [extracellular] + homoserine [cytosol] + Na+ [extracellular] → asparagine [cytosol] + homoserine [extracellular] + Na+ [cytosol]
   Genes: SLC7A6
   Evidence: PMID 14770309, 14770310

690. MAR05778
   asparagine [cytosol] + Na+ [extracellular] + valine [extracellular] → asparagine [extracellular] + Na+ [cytosol] + valine [cytosol]
   Genes: SLC7A6
   Evidence: PMID 14770309, 14770310

691. MAR05766
   asparagine [extracellular] + isoleucine [cytosol] + Na+ [extracellular] → asparagine [cytosol] + isoleucine [extracellular] + Na+ [cytosol]
   Genes: SLC7A6
   Evidence: PMID 14770309, 14770310

692. MAR05793
   asparagine [cytosol] + Na+ [extracellular] + threonine [extracellular] → asparagine [extracellular] + Na+ [cytosol] + threonine [cytosol]
   Genes: SLC7A6 or SLC1A5
   Evidence: PMID 14770309, 14770310

693. MAR05882
   asparagine [extracellular] + lysine [cytosol] + Na+ [extracellular] → asparagine [cytosol] + lysine [extracellular] + Na+ [cytosol]
   Genes: SLC7A6
   Evidence: PMID 14770309, 14770310

694. MAR05808
   asparagine [cytosol] + homoserine [extracellular] + Na+ [extracellular] → asparagine [extracellular] + homoserine [cytosol] + Na+ [cytosol]
   Genes: SLC7A6
   Evidence: PMID 14770309, 14770310

695. MAR05884
   asparagine [extracellular] + Na+ [extracellular] + ornithine [cytosol] → asparagine [cytosol] + Na+ [cytosol] + ornithine [extracellular]
   Genes: SLC7A6
   Evidence: PMID 14770309, 14770310

696. MAR05823
   asparagine [cytosol] + isoleucine [extracellular] + Na+ [extracellular] → asparagine [extracellular] + isoleucine [cytosol] + Na+ [cytosol]
   Genes: SLC7A6
   Evidence: PMID 14770309, 14770310

697. MAR05885
   asparagine [extracellular] + histidine [cytosol] + Na+ [extracellular] → asparagine [cytosol] + histidine [extracellular] + Na+ [cytosol]
   Genes: SLC7A6
   Evidence: PMID 14770309, 14770310

698. MAR05918
   asparagine [cytosol] + lysine [extracellular] → asparagine [extracellular] + lysine [cytosol]
   Genes: SLC7A9 and SLC7A6 and SLC3A1
   Evidence: PMID 14770309, 14770310

699. MAR05886
   asparagine [extracellular] + citrulline [cytosol] + Na+ [extracellular] → asparagine [cytosol] + citrulline [extracellular] + Na+ [cytosol]
   Genes: SLC7A6
   Evidence: PMID 14770309, 14770310

700. MAR05950
   asparagine [cytosol] + ornithine [extracellular] → asparagine [extracellular] + ornithine [cytosol]
   Genes: SLC7A9 and SLC7A6 and SLC3A1
   Evidence: PMID 14770309, 14770310

701. MAR06382
   asparagine [extracellular] + H+ [cytosol] + Na+ [extracellular] → asparagine [cytosol] + H+ [extracellular] + Na+ [cytosol]
   Genes: SLC38A5 or SLC38A1 or SLC38A2 or SLC38A4 or SLC6A14
   Evidence: PMID 12845534 Closed in the default model.

702. MAR05966
   asparagine [cytosol] + histidine [extracellular] → asparagine [extracellular] + histidine [cytosol]
   Genes: SLC7A9 and SLC7A6 and SLC3A1
   Evidence: PMID 14770309, 14770310

703. Transport of L-Asparagine by Atb0 Transporter
   asparagine [extracellular] + chloride [extracellular] + 2 Na+ [extracellular] → asparagine [cytosol] + chloride [cytosol] + 2 Na+ [cytosol]
   Genes: SLC6A14
   Evidence: PMID 18195088 Closed in the default model.

704. MAR05982
   asparagine [cytosol] + citrulline [extracellular] → asparagine [extracellular] + citrulline [cytosol]
   Genes: SLC7A9 and SLC7A6 and SLC3A1
   Evidence: PMID 14770309, 14770310

705. Asparagine Transport by B0At3
   asparagine [extracellular] + chloride [extracellular] + Na+ [extracellular] → asparagine [cytosol] + chloride [cytosol] + Na+ [cytosol]
   Genes: CLTRN and SLC6A18 Closed in the default model.

706. MAR05096
   asparagine [cytosol] → asparagine [mitochondria]
   Evidence: PMID 11452978 Closed in the default model.

707. MAR04849
   citrulline [cytosol] → citrulline [extracellular]
   Genes: SLC7A2
   Evidence: PMID 14770310, 11004451, 15465786, 16082501, 17466261, 7718542, 10049700, 10072483, 10391915, 10574970, 11311135, 11389679, 11557028, 11564694, 11742812, 11827462, 12117417, 12824232, 14574404, 7690540, 9751058, 9759917, 12883891, 16288981, 1904693, 4424190, 6432599, 9868191 Closed in the default model.

708. MAR04995
   citrulline [extracellular] + H+ [extracellular] + ornithine [cytosol] → citrulline [cytosol] + H+ [cytosol] + ornithine [extracellular]
   Evidence: PMID 14770309, 14770310 Closed in the default model.

709. MAR05581
   citrulline [cytosol] + lysine [extracellular] ⇌ citrulline [extracellular] + lysine [cytosol]
   Genes: SLC7A6 or SLC7A5
   Evidence: PMID 14770309, 14770310

710. MAR05586
   citrulline [cytosol] + histidine [extracellular] ⇌ citrulline [extracellular] + histidine [cytosol]
   Genes: SLC7A6 or SLC7A5
   Evidence: PMID 14770309, 14770310

711. MAR05971
   citrulline [extracellular] + glycine [cytosol] → citrulline [cytosol] + glycine [extracellular]
   Genes: SLC7A9 and SLC7A6 and SLC3A1
   Evidence: PMID 14770309, 14770310

712. MAR05831
   citrulline [cytosol] + glycine [extracellular] + Na+ [extracellular] → citrulline [extracellular] + glycine [cytosol] + Na+ [cytosol]
   Genes: SLC7A6
   Evidence: PMID 14770309, 14770310

713. MAR05973
   citrulline [extracellular] + glutamine [cytosol] → citrulline [cytosol] + glutamine [extracellular]
   Genes: SLC7A9 and SLC7A6 and SLC3A1
   Evidence: PMID 14770309, 14770310

714. MAR05841
   citrulline [cytosol] + glutamine [extracellular] + Na+ [extracellular] → citrulline [extracellular] + glutamine [cytosol] + Na+ [cytosol]
   Genes: SLC7A6
   Evidence: PMID 14770309, 14770310

715. MAR05974
   citrulline [extracellular] + serine [cytosol] → citrulline [cytosol] + serine [extracellular]
   Genes: SLC7A9 and SLC7A6 and SLC3A1
   Evidence: PMID 14770309, 14770310

716. MAR05846
   citrulline [cytosol] + Na+ [extracellular] + serine [extracellular] → citrulline [extracellular] + Na+ [cytosol] + serine [cytosol]
   Genes: SLC7A6
   Evidence: PMID 14770309, 14770310

717. MAR05975
   citrulline [extracellular] + methionine [cytosol] → citrulline [cytosol] + methionine [extracellular]
   Genes: SLC7A9 and SLC7A6 and SLC3A1
   Evidence: PMID 14770309, 14770310

718. MAR05851
   citrulline [cytosol] + methionine [extracellular] + Na+ [extracellular] → citrulline [extracellular] + methionine [cytosol] + Na+ [cytosol]
   Genes: SLC7A6
   Evidence: PMID 14770309, 14770310

719. MAR05976
   citrulline [extracellular] + tryptophan [cytosol] → citrulline [cytosol] + tryptophan [extracellular]
   Genes: SLC7A9 and SLC7A6 and SLC3A1
   Evidence: PMID 14770309, 14770310

720. MAR05856
   citrulline [cytosol] + Na+ [extracellular] + tryptophan [extracellular] → citrulline [extracellular] + Na+ [cytosol] + tryptophan [cytosol]
   Genes: SLC7A6
   Evidence: PMID 14770309, 14770310

721. MAR05977
   citrulline [extracellular] + phenylalanine [cytosol] → citrulline [cytosol] + phenylalanine [extracellular]
   Genes: SLC7A9 and SLC7A6 and SLC3A1
   Evidence: PMID 14770309, 14770310

722. MAR05861
   citrulline [cytosol] + Na+ [extracellular] + phenylalanine [extracellular] → citrulline [extracellular] + Na+ [cytosol] + phenylalanine [cytosol]
   Genes: SLC7A6
   Evidence: PMID 14770309, 14770310

723. MAR05978
   citrulline [extracellular] + tyrosine [cytosol] → citrulline [cytosol] + tyrosine [extracellular]
   Genes: SLC7A9 and SLC7A6 and SLC3A1
   Evidence: PMID 14770309, 14770310

724. MAR05866
   citrulline [cytosol] + Na+ [extracellular] + tyrosine [extracellular] → citrulline [extracellular] + Na+ [cytosol] + tyrosine [cytosol]
   Genes: SLC7A6
   Evidence: PMID 14770309, 14770310

725. MAR05979
   citrulline [extracellular] + cysteine [cytosol] → citrulline [cytosol] + cysteine [extracellular]
   Genes: SLC7A9 and SLC7A6 and SLC3A1
   Evidence: PMID 14770309, 14770310

726. MAR05871
   citrulline [cytosol] + cysteine [extracellular] + Na+ [extracellular] → citrulline [extracellular] + cysteine [cytosol] + Na+ [cytosol]
   Genes: SLC7A6
   Evidence: PMID 14770309, 14770310

727. MAR05980
   citrulline [extracellular] + leucine [cytosol] → citrulline [cytosol] + leucine [extracellular]
   Genes: SLC7A9 and SLC7A6 and SLC3A1
   Evidence: PMID 14770309, 14770310

728. MAR05876
   citrulline [cytosol] + leucine [extracellular] + Na+ [extracellular] → citrulline [extracellular] + leucine [cytosol] + Na+ [cytosol]
   Genes: SLC7A6
   Evidence: PMID 14770309, 14770310

729. MAR05981
   citrulline [extracellular] + proline [cytosol] → citrulline [cytosol] + proline [extracellular]
   Genes: SLC7A9 and SLC7A6 and SLC3A1
   Evidence: PMID 14770309, 14770310

730. MAR05881
   citrulline [cytosol] + Na+ [extracellular] + proline [extracellular] → citrulline [extracellular] + Na+ [cytosol] + proline [cytosol]
   Genes: SLC7A6
   Evidence: PMID 14770309, 14770310

731. MAR05983
   citrulline [extracellular] + valine [cytosol] → citrulline [cytosol] + valine [extracellular]
   Genes: SLC7A9 and SLC7A6 and SLC3A1
   Evidence: PMID 14770309, 14770310

732. MAR05891
   citrulline [cytosol] + Na+ [extracellular] + valine [extracellular] → citrulline [extracellular] + Na+ [cytosol] + valine [cytosol]
   Genes: SLC7A6
   Evidence: PMID 14770309, 14770310

733. MAR05984
   citrulline [extracellular] + threonine [cytosol] → citrulline [cytosol] + threonine [extracellular]
   Genes: SLC7A9 and SLC7A6 and SLC3A1
   Evidence: PMID 14770309, 14770310

734. MAR05896
   citrulline [cytosol] + Na+ [extracellular] + threonine [extracellular] → citrulline [extracellular] + Na+ [cytosol] + threonine [cytosol]
   Genes: SLC7A6
   Evidence: PMID 14770309, 14770310

735. MAR05985
   citrulline [extracellular] + homoserine [cytosol] → citrulline [cytosol] + homoserine [extracellular]
   Genes: SLC7A9 and SLC7A6 and SLC3A1
   Evidence: PMID 14770309, 14770310

736. MAR05901
   citrulline [cytosol] + homoserine [extracellular] + Na+ [extracellular] → citrulline [extracellular] + homoserine [cytosol] + Na+ [cytosol]
   Genes: SLC7A6
   Evidence: PMID 14770309, 14770310

737. MAR05986
   citrulline [extracellular] + isoleucine [cytosol] → citrulline [cytosol] + isoleucine [extracellular]
   Genes: SLC7A9 and SLC7A6 and SLC3A1
   Evidence: PMID 14770309, 14770310

738. MAR05906
   citrulline [cytosol] + isoleucine [extracellular] + Na+ [extracellular] → citrulline [extracellular] + isoleucine [cytosol] + Na+ [cytosol]
   Genes: SLC7A6
   Evidence: PMID 14770309, 14770310

739. MAR05092
   isoleucine [cytosol] → isoleucine [extracellular]
   Genes: (SLC7A8 and SLC3A2) or SLC7A2 or SLC7A5 or SLC36A1 or SLC7A1 or SLC43A1 or SLC7A7 or SLC7A3 or SLC43A2
   Evidence: PMID 12930836, 16288981, 911815, 10049700, 10574970, 11389679, 11557028, 11564694, 12824232, 14574404 Closed in the default model.

740. MAR05316
   isoleucine [extracellular] + Na+ [extracellular] → isoleucine [cytosol] + Na+ [cytosol]
   Genes: SLC6A15 or SLC6A19 or SLC6A14
   Evidence: PMID 12930836, 17322374 Closed in the default model.

741. MAR05472
   glycine [cytosol] + isoleucine [extracellular] ⇌ glycine [extracellular] + isoleucine [cytosol]
   Genes: SLC7A5
   Evidence: PMID 14770309, 14770310

742. MAR05320
   glycine [extracellular] + Na+ [extracellular] → glycine [cytosol] + Na+ [cytosol]
   Genes: SLC38A1 or SLC38A2 or SLC38A4 or SLC6A19 or SLC6A14
   Evidence: PMID 12845534, 10823827, 11452978, 15632147 Closed in the default model.

743. MAR05460
   glycine [cytosol] + serine [extracellular] → glycine [extracellular] + serine [cytosol]
   Genes: SLC7A5 or SLC7A10 or SLC3A2
   Evidence: PMID 14770309, 14770310 Closed in the default model.

744. MAR05462
   glycine [cytosol] + tryptophan [extracellular] ⇌ glycine [extracellular] + tryptophan [cytosol]
   Genes: SLC7A5
   Evidence: PMID 14770309, 14770310

745. MAR05463
   glycine [cytosol] + phenylalanine [extracellular] ⇌ glycine [extracellular] + phenylalanine [cytosol]
   Genes: SLC7A5
   Evidence: PMID 14770309, 14770310

746. MAR05464
   glycine [cytosol] + tyrosine [extracellular] ⇌ glycine [extracellular] + tyrosine [cytosol]
   Genes: SLC7A5
   Evidence: PMID 14770309, 14770310

747. MAR05466
   glycine [cytosol] + leucine [extracellular] ⇌ glycine [extracellular] + leucine [cytosol]
   Genes: SLC7A5
   Evidence: PMID 14770309, 14770310

748. MAR05467
   glycine [cytosol] + proline [extracellular] ⇌ glycine [extracellular] + proline [cytosol]
   Genes: SLC7A5
   Evidence: PMID 14770309, 14770310

749. MAR05469
   glycine [cytosol] + valine [extracellular] ⇌ glycine [extracellular] + valine [cytosol]
   Genes: SLC7A5
   Evidence: PMID 14770309, 14770310

750. MAR05471
   glycine [cytosol] + homoserine [extracellular] ⇌ glycine [extracellular] + homoserine [cytosol]
   Genes: SLC7A5
   Evidence: PMID 14770309, 14770310

751. MAR05588
   glutamine [cytosol] + glycine [extracellular] + Na+ [extracellular] → glutamine [extracellular] + glycine [cytosol] + Na+ [cytosol]
   Genes: SLC7A6 or SLC7A5
   Evidence: PMID 14770309, 14770310

752. MAR05493
   glutamine [cytosol] + leucine [extracellular] ⇌ glutamine [extracellular] + leucine [cytosol]
   Genes: SLC7A5
   Evidence: PMID 14770309, 14770310

753. MAR05494
   glutamine [cytosol] + proline [extracellular] ⇌ glutamine [extracellular] + proline [cytosol]
   Genes: SLC7A5
   Evidence: PMID 14770309, 14770310

754. MAR05496
   glutamine [cytosol] + valine [extracellular] ⇌ glutamine [extracellular] + valine [cytosol]
   Genes: SLC7A5
   Evidence: PMID 14770309, 14770310

755. MAR05498
   glutamine [cytosol] + homoserine [extracellular] ⇌ glutamine [extracellular] + homoserine [cytosol]
   Genes: SLC7A5
   Evidence: PMID 14770309, 14770310

756. MAR05499
   glutamine [cytosol] + isoleucine [extracellular] ⇌ glutamine [extracellular] + isoleucine [cytosol]
   Genes: SLC7A5
   Evidence: PMID 14770309, 14770310

757. MAR05617
   glutamine [extracellular] + glycine [cytosol] + Na+ [extracellular] → glutamine [cytosol] + glycine [extracellular] + Na+ [cytosol]
   Genes: SLC7A6 or SLC7A5
   Evidence: PMID 14770309, 14770310

758. MAR05497
   glutamine [cytosol] + threonine [extracellular] → glutamine [extracellular] + threonine [cytosol]
   Genes: SLC7A5 or SLC7A10 or SLC3A2
   Evidence: PMID 14770309, 14770310 Closed in the default model.

759. MAR05619
   glutamine [extracellular] + Na+ [extracellular] + serine [cytosol] → glutamine [cytosol] + Na+ [cytosol] + serine [extracellular]
   Genes: SLC7A6 or SLC1A5
   Evidence: PMID 14770309, 14770310

760. MAR05634
   glutamine [cytosol] + Na+ [extracellular] + serine [extracellular] → glutamine [extracellular] + Na+ [cytosol] + serine [cytosol]
   Genes: SLC7A6 or SLC1A5
   Evidence: PMID 14770309, 14770310

761. MAR05620
   glutamine [extracellular] + methionine [cytosol] + Na+ [extracellular] → glutamine [cytosol] + methionine [extracellular] + Na+ [cytosol]
   Genes: SLC7A6 or SLC7A5
   Evidence: PMID 14770309, 14770310

762. MAR05649
   glutamine [cytosol] + methionine [extracellular] + Na+ [extracellular] → glutamine [extracellular] + methionine [cytosol] + Na+ [cytosol]
   Genes: SLC7A6 or SLC7A5
   Evidence: PMID 14770309, 14770310

763. MAR05621
   glutamine [extracellular] + Na+ [extracellular] + tryptophan [cytosol] → glutamine [cytosol] + Na+ [cytosol] + tryptophan [extracellular]
   Genes: SLC7A6 or SLC7A5
   Evidence: PMID 14770309, 14770310

764. MAR05664
   glutamine [cytosol] + Na+ [extracellular] + tryptophan [extracellular] → glutamine [extracellular] + Na+ [cytosol] + tryptophan [cytosol]
   Genes: SLC7A6 or SLC7A5
   Evidence: PMID 14770309, 14770310

765. MAR05622
   glutamine [extracellular] + Na+ [extracellular] + phenylalanine [cytosol] → glutamine [cytosol] + Na+ [cytosol] + phenylalanine [extracellular]
   Genes: SLC7A6 or SLC7A5
   Evidence: PMID 14770309, 14770310

766. MAR05679
   glutamine [cytosol] + Na+ [extracellular] + phenylalanine [extracellular] → glutamine [extracellular] + Na+ [cytosol] + phenylalanine [cytosol]
   Genes: SLC7A6
   Evidence: PMID 14770309, 14770310

767. MAR05623
   glutamine [extracellular] + Na+ [extracellular] + tyrosine [cytosol] → glutamine [cytosol] + Na+ [cytosol] + tyrosine [extracellular]
   Genes: SLC7A6 or SLC7A5
   Evidence: PMID 14770309, 14770310

768. MAR05694
   glutamine [cytosol] + Na+ [extracellular] + tyrosine [extracellular] → glutamine [extracellular] + Na+ [cytosol] + tyrosine [cytosol]
   Genes: SLC7A6
   Evidence: PMID 14770309, 14770310

769. MAR05624
   cysteine [cytosol] + glutamine [extracellular] + Na+ [extracellular] → cysteine [extracellular] + glutamine [cytosol] + Na+ [cytosol]
   Genes: SLC7A6 or SLC1A5
   Evidence: PMID 14770309, 14770310

770. MAR05553
   cysteine [cytosol] + valine [extracellular] ⇌ cysteine [extracellular] + valine [cytosol]
   Genes: SLC7A5
   Evidence: PMID 14770309, 14770310

771. MAR05554
   cysteine [cytosol] + threonine [extracellular] ⇌ cysteine [extracellular] + threonine [cytosol]
   Genes: SLC7A5
   Evidence: PMID 14770309, 14770310

772. MAR05555
   cysteine [cytosol] + homoserine [extracellular] ⇌ cysteine [extracellular] + homoserine [cytosol]
   Genes: SLC7A5
   Evidence: PMID 14770309, 14770310

773. MAR05556
   cysteine [cytosol] + isoleucine [extracellular] ⇌ cysteine [extracellular] + isoleucine [cytosol]
   Genes: SLC7A5
   Evidence: PMID 14770309, 14770310

774. MAR05707
   cysteine [extracellular] + glycine [cytosol] + Na+ [extracellular] → cysteine [cytosol] + glycine [extracellular] + Na+ [cytosol]
   Genes: SLC7A6
   Evidence: PMID 14770309, 14770310

775. MAR05594
   cysteine [cytosol] + glycine [extracellular] + Na+ [extracellular] → cysteine [extracellular] + glycine [cytosol] + Na+ [cytosol]
   Genes: SLC7A6 or SLC7A5
   Evidence: PMID 14770309, 14770310

776. MAR05709
   cysteine [extracellular] + glutamine [cytosol] + Na+ [extracellular] → cysteine [cytosol] + glutamine [extracellular] + Na+ [cytosol]
   Genes: SLC7A6 or SLC1A5 or SLC1A4
   Evidence: PMID 14770309, 14770310

777. MAR05639
   cysteine [cytosol] + Na+ [extracellular] + serine [extracellular] → cysteine [extracellular] + Na+ [cytosol] + serine [cytosol]
   Genes: SLC7A6 or SLC1A5 or SLC1A4
   Evidence: PMID 14770309, 14770310

778. MAR05710
   cysteine [extracellular] + Na+ [extracellular] + serine [cytosol] → cysteine [cytosol] + Na+ [cytosol] + serine [extracellular]
   Genes: SLC7A6 or SLC1A5 or SLC1A4
   Evidence: PMID 14770309, 14770310

779. MAR05654
   cysteine [cytosol] + methionine [extracellular] + Na+ [extracellular] → cysteine [extracellular] + methionine [cytosol] + Na+ [cytosol]
   Genes: SLC7A6 or SLC7A5
   Evidence: PMID 14770309, 14770310

780. MAR05711
   cysteine [extracellular] + methionine [cytosol] + Na+ [extracellular] → cysteine [cytosol] + methionine [extracellular] + Na+ [cytosol]
   Genes: SLC7A6
   Evidence: PMID 14770309, 14770310

781. MAR05669
   cysteine [cytosol] + Na+ [extracellular] + tryptophan [extracellular] → cysteine [extracellular] + Na+ [cytosol] + tryptophan [cytosol]
   Genes: SLC7A6 or SLC7A5
   Evidence: PMID 14770309, 14770310

782. MAR05712
   cysteine [extracellular] + Na+ [extracellular] + tryptophan [cytosol] → cysteine [cytosol] + Na+ [cytosol] + tryptophan [extracellular]
   Genes: SLC7A6
   Evidence: PMID 14770309, 14770310

783. MAR05684
   cysteine [cytosol] + Na+ [extracellular] + phenylalanine [extracellular] → cysteine [extracellular] + Na+ [cytosol] + phenylalanine [cytosol]
   Genes: SLC7A6
   Evidence: PMID 14770309, 14770310

784. MAR05713
   cysteine [extracellular] + Na+ [extracellular] + phenylalanine [cytosol] → cysteine [cytosol] + Na+ [cytosol] + phenylalanine [extracellular]
   Genes: SLC7A6
   Evidence: PMID 14770309, 14770310

785. MAR05699
   cysteine [cytosol] + Na+ [extracellular] + tyrosine [extracellular] → cysteine [extracellular] + Na+ [cytosol] + tyrosine [cytosol]
   Genes: SLC7A6
   Evidence: PMID 14770309, 14770310

786. MAR05714
   cysteine [extracellular] + Na+ [extracellular] + tyrosine [cytosol] → cysteine [cytosol] + Na+ [cytosol] + tyrosine [extracellular]
   Genes: SLC7A6
   Evidence: PMID 14770309, 14770310

787. MAR05730
   cysteine [cytosol] + leucine [extracellular] + Na+ [extracellular] → cysteine [extracellular] + leucine [cytosol] + Na+ [cytosol]
   Genes: SLC7A6
   Evidence: PMID 14770309, 14770310

788. MAR05715
   cysteine [extracellular] + leucine [cytosol] + Na+ [extracellular] → cysteine [cytosol] + leucine [extracellular] + Na+ [cytosol]
   Genes: SLC7A6
   Evidence: PMID 14770309, 14770310

789. MAR05745
   cysteine [cytosol] + Na+ [extracellular] + proline [extracellular] → cysteine [extracellular] + Na+ [cytosol] + proline [cytosol]
   Genes: SLC7A6
   Evidence: PMID 14770309, 14770310

790. MAR05716
   cysteine [extracellular] + Na+ [extracellular] + proline [cytosol] → cysteine [cytosol] + Na+ [cytosol] + proline [extracellular]
   Genes: SLC7A6
   Evidence: PMID 14770309, 14770310

791. MAR05775
   cysteine [cytosol] + Na+ [extracellular] + valine [extracellular] → cysteine [extracellular] + Na+ [cytosol] + valine [cytosol]
   Genes: SLC7A6
   Evidence: PMID 14770309, 14770310

792. MAR05718
   cysteine [extracellular] + Na+ [extracellular] + valine [cytosol] → cysteine [cytosol] + Na+ [cytosol] + valine [extracellular]
   Genes: SLC7A6
   Evidence: PMID 14770309, 14770310

793. MAR05790
   cysteine [cytosol] + Na+ [extracellular] + threonine [extracellular] → cysteine [extracellular] + Na+ [cytosol] + threonine [cytosol]
   Genes: SLC7A6 or SLC1A5 or SLC1A4
   Evidence: PMID 14770309, 14770310

794. MAR05719
   cysteine [extracellular] + Na+ [extracellular] + threonine [cytosol] → cysteine [cytosol] + Na+ [cytosol] + threonine [extracellular]
   Genes: SLC7A6 or SLC1A5 or SLC1A4 or SLC7A11
   Evidence: PMID 14770309, 14770310

795. MAR05805
   cysteine [cytosol] + homoserine [extracellular] + Na+ [extracellular] → cysteine [extracellular] + homoserine [cytosol] + Na+ [cytosol]
   Genes: SLC7A6
   Evidence: PMID 14770309, 14770310

796. MAR05720
   cysteine [extracellular] + homoserine [cytosol] + Na+ [extracellular] → cysteine [cytosol] + homoserine [extracellular] + Na+ [cytosol]
   Genes: SLC7A6
   Evidence: PMID 14770309, 14770310

797. MAR05820
   cysteine [cytosol] + isoleucine [extracellular] + Na+ [extracellular] → cysteine [extracellular] + isoleucine [cytosol] + Na+ [cytosol]
   Genes: SLC7A6
   Evidence: PMID 14770309, 14770310

798. MAR05721
   cysteine [extracellular] + isoleucine [cytosol] + Na+ [extracellular] → cysteine [cytosol] + isoleucine [extracellular] + Na+ [cytosol]
   Genes: SLC7A6
   Evidence: PMID 14770309, 14770310

799. MAR05915
   cysteine [cytosol] + lysine [extracellular] → cysteine [extracellular] + lysine [cytosol]
   Genes: SLC7A9 and SLC7A6 and SLC3A1
   Evidence: PMID 14770309, 14770310

800. MAR05867
   cysteine [extracellular] + lysine [cytosol] + Na+ [extracellular] → cysteine [cytosol] + lysine [extracellular] + Na+ [cytosol]
   Genes: SLC7A6
   Evidence: PMID 14770309, 14770310

801. MAR05947
   cysteine [cytosol] + ornithine [extracellular] → cysteine [extracellular] + ornithine [cytosol]
   Genes: SLC7A9 and SLC7A6 and SLC3A1
   Evidence: PMID 14770309, 14770310

802. MAR05869
   cysteine [extracellular] + Na+ [extracellular] + ornithine [cytosol] → cysteine [cytosol] + Na+ [cytosol] + ornithine [extracellular]
   Genes: SLC7A6
   Evidence: PMID 14770309, 14770310

803. MAR05963
   cysteine [cytosol] + histidine [extracellular] → cysteine [extracellular] + histidine [cytosol]
   Genes: SLC7A9 and SLC7A6 and SLC3A1
   Evidence: PMID 14770309, 14770310

804. MAR05870
   cysteine [extracellular] + histidine [cytosol] + Na+ [extracellular] → cysteine [cytosol] + histidine [extracellular] + Na+ [cytosol]
   Genes: SLC7A6
   Evidence: PMID 14770309, 14770310

805. MAR05121
   cysteine [cytosol] → cysteine [mitochondria]
   Evidence: PMID 911815, 12930836, 16288981

806. Transport of L-Cysteine with Symport of Sodium And Antiport of Proton by Snat5 Transporter
   cysteine [extracellular] + H+ [cytosol] + Na+ [extracellular] ⇌ cysteine [cytosol] + H+ [extracellular] + Na+ [cytosol]
   Genes: SLC38A5
   Evidence: PMID 12845534, 4652039, 18195088

807. MAR05333
   histidine [extracellular] + Na+ [extracellular] → histidine [cytosol] + Na+ [cytosol]
   Genes: SLC38A2 or SLC38A4 or SLC6A14
   Evidence: PMID 10823827, 12845534 Closed in the default model.

808. MAR05070
   histidine [cytosol] → histidine [extracellular]
   Genes: (SLC7A8 and SLC3A2) or SLC7A2 or SLC7A5 or SLC36A1 or SLC7A1 or SLC43A1 or SLC7A7 or SLC7A3 or SLC43A2
   Evidence: PMID 14770310, 11004451, 15465786, 16082501, 17466261, 7718542, 10049700, 10072483, 10391915, 10574970, 11311135, 11389679, 11557028, 11564694, 11742812, 11827462, 12117417, 12824232, 14574404, 7690540, 9751058, 9759917, 12883891, 16288981, 1904693, 4424190, 6432599, 9868191 Closed in the default model.

809. MAR05335
   H+ [cytosol] + histidine [extracellular] + 2 Na+ [extracellular] → H+ [extracellular] + histidine [cytosol] + 2 Na+ [cytosol]
   Genes: SLC38A3 Closed in the default model.

810. MAR05580
   histidine [cytosol] + lysine [extracellular] ⇌ histidine [extracellular] + lysine [cytosol]
   Genes: SLC7A6 or SLC7A5
   Evidence: PMID 14770309, 14770310

811. MAR05585
   histidine [cytosol] + ornithine [extracellular] ⇌ histidine [extracellular] + ornithine [cytosol]
   Genes: SLC7A6 or SLC7A5
   Evidence: PMID 14770309, 14770310

812. MAR05955
   glycine [cytosol] + histidine [extracellular] → glycine [extracellular] + histidine [cytosol]
   Genes: SLC7A9 and SLC7A6 and SLC3A1
   Evidence: PMID 14770309, 14770310

813. MAR05589
   glycine [extracellular] + Na+ [extracellular] + serine [cytosol] → glycine [cytosol] + Na+ [cytosol] + serine [extracellular]
   Genes: SLC7A6 or SLC7A5
   Evidence: PMID 14770309, 14770310

814. MAR05470
   glycine [cytosol] + threonine [extracellular] → glycine [extracellular] + threonine [cytosol]
   Genes: SLC7A5 or SLC7A10 or SLC3A2
   Evidence: PMID 14770309, 14770310 Closed in the default model.

815. MAR05590
   glycine [extracellular] + methionine [cytosol] + Na+ [extracellular] → glycine [cytosol] + methionine [extracellular] + Na+ [cytosol]
   Genes: SLC7A6 or SLC7A5
   Evidence: PMID 14770309, 14770310

816. MAR05632
   glycine [cytosol] + Na+ [extracellular] + serine [extracellular] → glycine [extracellular] + Na+ [cytosol] + serine [cytosol]
   Genes: SLC7A6 or SLC7A5
   Evidence: PMID 14770309, 14770310

817. MAR05591
   glycine [extracellular] + Na+ [extracellular] + tryptophan [cytosol] → glycine [cytosol] + Na+ [cytosol] + tryptophan [extracellular]
   Genes: SLC7A6 or SLC7A5
   Evidence: PMID 14770309, 14770310

818. MAR05647
   glycine [cytosol] + methionine [extracellular] + Na+ [extracellular] → glycine [extracellular] + methionine [cytosol] + Na+ [cytosol]
   Genes: SLC7A6 or SLC7A5
   Evidence: PMID 14770309, 14770310

819. MAR05592
   glycine [extracellular] + Na+ [extracellular] + phenylalanine [cytosol] → glycine [cytosol] + Na+ [cytosol] + phenylalanine [extracellular]
   Genes: SLC7A6 or SLC7A5
   Evidence: PMID 14770309, 14770310

820. MAR05662
   glycine [cytosol] + Na+ [extracellular] + tryptophan [extracellular] → glycine [extracellular] + Na+ [cytosol] + tryptophan [cytosol]
   Genes: SLC7A6 or SLC7A5
   Evidence: PMID 14770309, 14770310

821. MAR05593
   glycine [extracellular] + Na+ [extracellular] + tyrosine [cytosol] → glycine [cytosol] + Na+ [cytosol] + tyrosine [extracellular]
   Genes: SLC7A6 or SLC7A5
   Evidence: PMID 14770309, 14770310

822. MAR05677
   glycine [cytosol] + Na+ [extracellular] + phenylalanine [extracellular] → glycine [extracellular] + Na+ [cytosol] + phenylalanine [cytosol]
   Genes: SLC7A6
   Evidence: PMID 14770309, 14770310

823. MAR05595
   glycine [extracellular] + leucine [cytosol] + Na+ [extracellular] → glycine [cytosol] + leucine [extracellular] + Na+ [cytosol]
   Genes: SLC7A6 or SLC7A5
   Evidence: PMID 14770309, 14770310

824. MAR05692
   glycine [cytosol] + Na+ [extracellular] + tyrosine [extracellular] → glycine [extracellular] + Na+ [cytosol] + tyrosine [cytosol]
   Genes: SLC7A6
   Evidence: PMID 14770309, 14770310

825. MAR05596
   glycine [extracellular] + Na+ [extracellular] + proline [cytosol] → glycine [cytosol] + Na+ [cytosol] + proline [extracellular]
   Genes: SLC7A6 or SLC7A5
   Evidence: PMID 14770309, 14770310

826. MAR05722
   glycine [cytosol] + leucine [extracellular] + Na+ [extracellular] → glycine [extracellular] + leucine [cytosol] + Na+ [cytosol]
   Genes: SLC7A6
   Evidence: PMID 14770309, 14770310

827. MAR05598
   glycine [extracellular] + Na+ [extracellular] + valine [cytosol] → glycine [cytosol] + Na+ [cytosol] + valine [extracellular]
   Genes: SLC7A6 or SLC7A5
   Evidence: PMID 14770309, 14770310

828. MAR05737
   glycine [cytosol] + Na+ [extracellular] + proline [extracellular] → glycine [extracellular] + Na+ [cytosol] + proline [cytosol]
   Genes: SLC7A6
   Evidence: PMID 14770309, 14770310

829. MAR05599
   glycine [extracellular] + Na+ [extracellular] + threonine [cytosol] → glycine [cytosol] + Na+ [cytosol] + threonine [extracellular]
   Genes: SLC7A6 or SLC7A5
   Evidence: PMID 14770309, 14770310

830. MAR05767
   glycine [cytosol] + Na+ [extracellular] + valine [extracellular] → glycine [extracellular] + Na+ [cytosol] + valine [cytosol]
   Genes: SLC7A6
   Evidence: PMID 14770309, 14770310

831. MAR05600
   glycine [extracellular] + homoserine [cytosol] + Na+ [extracellular] → glycine [cytosol] + homoserine [extracellular] + Na+ [cytosol]
   Genes: SLC7A6 or SLC7A5
   Evidence: PMID 14770309, 14770310

832. MAR05782
   glycine [cytosol] + Na+ [extracellular] + threonine [extracellular] → glycine [extracellular] + Na+ [cytosol] + threonine [cytosol]
   Genes: SLC7A6
   Evidence: PMID 14770309, 14770310

833. MAR05601
   glycine [extracellular] + isoleucine [cytosol] + Na+ [extracellular] → glycine [cytosol] + isoleucine [extracellular] + Na+ [cytosol]
   Genes: SLC7A6 or SLC7A5
   Evidence: PMID 14770309, 14770310

834. MAR05797
   glycine [cytosol] + homoserine [extracellular] + Na+ [extracellular] → glycine [extracellular] + homoserine [cytosol] + Na+ [cytosol]
   Genes: SLC7A6
   Evidence: PMID 14770309, 14770310

835. MAR05827
   glycine [extracellular] + lysine [cytosol] + Na+ [extracellular] → glycine [cytosol] + lysine [extracellular] + Na+ [cytosol]
   Genes: SLC7A6
   Evidence: PMID 14770309, 14770310

836. MAR05812
   glycine [cytosol] + isoleucine [extracellular] + Na+ [extracellular] → glycine [extracellular] + isoleucine [cytosol] + Na+ [cytosol]
   Genes: SLC7A6
   Evidence: PMID 14770309, 14770310

837. MAR05829
   glycine [extracellular] + Na+ [extracellular] + ornithine [cytosol] → glycine [cytosol] + Na+ [cytosol] + ornithine [extracellular]
   Genes: SLC7A6
   Evidence: PMID 14770309, 14770310

Subsystem: Transport reactions